# Carbapenem biosynthesis - Pseudomonas sp. MM213
KEGG pathway psmd00332
Organism: Pseudomonas sp. MM213 (Prokaryotes > Bacteria > other Gammaproteobacteria > Pseudomonas)
The steps and any description are KEGG's general ones. This genome's genes are matched to them by orthology.
Only part of this genome's gene assignments is listed here.
Class: Metabolism > Biosynthesis of other secondary metabolites

## Reactions
- L-Glutamate => L-Glutamyl 5-phosphate. ATP + L-Glutamate <=> ADP + L-Glutamyl 5-phosphate (R00239, EC 2.7.2.11). Catalysed by glutamate 5-kinase: proB (K5R88_16595).
